Glycolysis / Gluconeogenesis in Ligilactobacillus ruminis ATCC 25644
Subsystem of Lactobacillus ruminis ATCC 25644 (Tjmoutinho/Lactobacillus), a genome-scale metabolic model of Ligilactobacillus ruminis ATCC 25644. It holds 19 reactions and 27 genes.
The model file names no subsystems; reactions are grouped by the subsystem or pathway that their identifiers have in BiGG, VMH, KEGG or MetaCyc, so a group may be only a fragment of its pathway.

1. ATP:oxaloacetate carboxy-lyase (transphosphorylating;phosphoenolpyruvate-forming) (rxn00247_c), EC 4.1.1.49
   ATP + Oxaloacetate -> ADP + CO2 + Phosphoenolpyruvate  (cytosol)
   Genes: 525362_._12_._peg_._953

2. ITP:oxaloacetate carboxy-lyase (adding ITP; phosphoenolpyruvate-forming) (rxn00519_c), EC 4.1.1.32
   Oxaloacetate + ITP <-> CO2 + Phosphoenolpyruvate + IDP  (cytosol)
   Genes: 525362_._12_._peg_._335

3. ATP:pyruvate 2-O-phosphotransferase (rxn00148_c), EC 2.7.1.40
   ATP + Pyruvate <-> ADP + Phosphoenolpyruvate + H+  (cytosol)
   Genes: 525362_._12_._peg_._465

4. 2-phospho-D-glycerate hydro-lyase (phosphoenolpyruvate-forming) (rxn00459_c), EC 4.2.1.11
   2-Phospho-D-glycerate <-> H2O + Phosphoenolpyruvate  (cytosol)
   Genes: 525362_._12_._peg_._1911

5. Salicin 6-phosphate glucohydrolase (rxn03482_c), EC 3.2.1.86
   H2O + Salicin-6P -> beta-D-Glucose 6-phosphate + Saligenin  (cytosol)
   Genes: (525362_._12_._peg_._1280 or 525362_._12_._peg_._1287 or 525362_._12_._peg_._1379 or 525362_._12_._peg_._984) or (525362_._12_._peg_._1280 or 525362_._12_._peg_._1287 or 525362_._12_._peg_._1379 or 525362_._12_._peg_._984)

6. beta-D-Glucose 6-phosphate ketol-isomerase (rxn02380_c), EC 5.3.1.9
   beta-D-Glucose 6-phosphate <-> D-fructose-6-phosphate  (cytosol)
   Genes: 525362_._12_._peg_._1815

7. ATP:beta-D-glucose 6-phosphotransferase (rxn01169_c), EC 2.7.1.1, 2.7.1.2
   ATP + beta-D-Glucose <-> ADP + H+ + beta-D-Glucose 6-phosphate  (cytosol)
   Genes: 525362_._12_._peg_._362

8. alpha-D-Glucose 6-phosphate ketol-isomerase (rxn01977_c), EC 5.1.3.15, 5.3.1.9
   D-glucose-6-phosphate <-> beta-D-Glucose 6-phosphate  (cytosol)
   Genes: 525362_._12_._peg_._1815

9. D-Glyceraldehyde-3-phosphate:NAD+ oxidoreductase(phosphorylating) (rxn00781_c), EC 1.2.1.12, 1.2.1.59
   NAD + Phosphate + Glyceraldehyde3-phosphate <-> NADH + H+ + 1,3-Bisphospho-D-glycerate  (cytosol)
   Genes: 525362_._12_._peg_._1908

10. ATP:3-phospho-D-glycerate 1-phosphotransferase (rxn01100_c), EC 2.7.2.3
   ATP + 3-Phosphoglycerate <-> ADP + 1,3-Bisphospho-D-glycerate  (cytosol)
   Genes: 525362_._12_._peg_._1909

11. 3-phospho-D-glycerate 1,2-phosphomutase (rxn01216_c), EC 5.4.2.1, 5.4.2.4
   H+ + 1,3-Bisphospho-D-glycerate <-> DPG  (cytosol)
   Genes: 525362_._12_._peg_._1894

12. GTP:oxaloacetate carboxy-lyase (adding GTP;phosphoenolpyruvate-forming) (rxn00305_c), EC 4.1.1.32
   Oxaloacetate + GTP -> CO2 + GDP + Phosphoenolpyruvate  (cytosol)
   Genes: 525362_._12_._peg_._335

13. (S)-Lactate:NAD+ oxidoreductase (rxn00499_c), EC 1.1.1.27
   NAD + L-Lactate <-> NADH + Pyruvate + H+  (cytosol)
   Genes: (525362_._12_._peg_._37 or 525362_._12_._peg_._53) or (525362_._12_._peg_._37 or 525362_._12_._peg_._53)

14. D-glyceraldehyde-3-phosphate aldose-ketose-isomerase (rxn00747_c), EC 5.3.1.1
   Glyceraldehyde3-phosphate <-> Glycerone-phosphate  (cytosol)
   Genes: 525362_._12_._peg_._1910

15. Arbutin 6-phosphate glucohydrolase (rxn03481_c), EC 3.2.1.86
   H2O + Arbutin-6P -> Quinol + beta-D-Glucose 6-phosphate  (cytosol)
   Genes: (525362_._12_._peg_._1280 or 525362_._12_._peg_._1287 or 525362_._12_._peg_._1379 or 525362_._12_._peg_._984) or (525362_._12_._peg_._1280 or 525362_._12_._peg_._1287 or 525362_._12_._peg_._1379 or 525362_._12_._peg_._984)

16. 2-Phospho-D-glycerate 2,3-phosphomutase (rxn01106_c), EC 5.4.2.1, 5.4.2.11, 5.4.2.12
   2-Phospho-D-glycerate <-> 3-Phosphoglycerate  (cytosol)
   Genes: 525362_._12_._peg_._1447 or 525362_._12_._peg_._1528 or 525362_._12_._peg_._1580 or 525362_._12_._peg_._2283 or 525362_._12_._peg_._230

17. Ethanol:NAD+ oxidoreductase (rxn00543_c), EC 1.1.1.1, 1.1.1.71
   NAD + Ethanol <-> NADH + H+ + Acetaldehyde  (cytosol)
   Genes: (525362_._12_._peg_._1264 or 525362_._12_._peg_._1522 or 525362_._12_._peg_._1641 or 525362_._12_._peg_._2035) or (525362_._12_._peg_._1264 or 525362_._12_._peg_._1522 or 525362_._12_._peg_._1641 or 525362_._12_._peg_._2035)

18. alpha-D-Glucose 1-phosphate 1,6-phosphomutase (rxn00704_c), EC 5.4.2.2, 5.4.2.5
   Glucose-1-phosphate <-> D-glucose-6-phosphate  (cytosol)
   Genes: 525362_._12_._peg_._1344

19. D-glucose 1-epimerase (rxn01171_c), EC 5.1.3.3
   D-Glucose <-> beta-D-Glucose  (cytosol)
   Genes: 525362_._12_._peg_._1546